One subsystem of Gut microbiome atlas model msp_1567, a genome-scale metabolic model of Clostridium disporicum (metagenomic species pangenome msp_1567): 48 reactions.
The model file names no subsystems; reactions are grouped by the subsystem or pathway that their identifiers have in BiGG, VMH, KEGG or MetaCyc, so a group may be only a fragment of its pathway.

reaction | equation | compartment | EC | gene rule | PMID
ATP phosphohydrolase (protein-secreting) | H2O + ATP -> ADP + Phosphate + H+ | cytosol | 3.6.1.3, 3.6.1.5, 3.6.1.8, 3.6.1.15, 3.6.3.1, 3.6.3.2, 3.6.3.3, 3.6.3.4, 3.6.3.5, 3.6.3.6, 3.6.3.7, 3.6.3.8, 3.6.3.9, 3.6.3.10, 3.6.3.11, 3.6.3.12, 3.6.3.14, 3.6.3.15, 3.6.3.16, 3.6.3.17, 3.6.3.18, 3.6.3.19, 3.6.3.20, 3.6.3.21, 3.6.3.22, 3.6.3.23, 3.6.3.24, 3.6.3.25, 3.6.3.26, 3.6.3.27, 3.6.3.28, 3.6.3.29, 3.6.3.30, 3.6.3.31, 3.6.3.32, 3.6.3.33, 3.6.3.34, 3.6.3.35, 3.6.3.36, 3.6.3.37, 3.6.3.38, 3.6.3.39, 3.6.3.40, 3.6.3.41, 3.6.3.42, 3.6.3.43, 3.6.3.44, 3.6.3.46, 3.6.3.47, 3.6.3.48, 3.6.3.49, 3.6.3.50, 3.6.3.51, 3.6.3.52, 3.6.3.53, 3.6.4.1, 3.6.4.2, 3.6.4.3, 3.6.4.4, 3.6.4.5, 3.6.4.6, 3.6.4.7, 3.6.4.8, 3.6.4.9, 3.6.4.10, 3.6.4.11, 3.6.1.- | - | -
ATP:AMP phosphotransferase | ATP + AMP <-> 2 ADP | cytosol | 2.7.4.3 | - | -
Urea amidohydrolase | H2O + 2 H+ + Urea -> CO2 + 2 NH3 | cytosol | 3.5.1.5 | - | -
Guanosine 5'-triphosphate pyrophosphohydrolase | H2O + GTP -> PPi + GMP | cytosol | 3.6.1.8, 3.6.1.19 | - | -
ATP:(d)GMP phosphotransferase | ATP + GMP <-> ADP + GDP | cytosol | 2.7.4.8 | - | -
Guanosine 5'-monophosphate phosphohydrolase | H2O + GMP -> Phosphate + H+ + Guanosine | cytosol | 3.1.3.5, 3.1.3.5 | - | -
guanosine:orthophosphate ribosyltransferase | Phosphate + H+ + Guanosine <-> Guanine + Ribose 1-phosphate | cytosol | 2.4.2.1, 2.4.2.15 | - | -
GMP:pyrophosphate phosphoribosyltransferase | PRPP + Guanine -> PPi + GMP | cytosol | 2.4.2.7, 2.4.2.8, 2.4.2.22 | - | -
Xanthosine-5'-phosphate:ammonia ligase (AMP-forming) | ATP + NH3 + XMP <-> PPi + AMP + H+ + GMP | cytosol | 6.3.4.1, 6.3.5.2 | - | -
Deoxyguanosine:orthophosphate ribosyltransferase | Phosphate + H+ + Deoxyguanosine <-> Guanine + deoxyribose-1-phosphate | cytosol | 2.4.2.1, 2.4.2.4 | - | -
Deoxyadenosine:orthophosphate ribosyltransferase | Phosphate + H+ + Deoxyadenosine <-> Adenine + deoxyribose-1-phosphate | cytosol | 2.4.2.1, 2.4.2.4 | - | -
AMP:pyrophosphate phosphoribosyltransferase | PRPP + Adenine -> PPi + AMP | cytosol | 2.4.2.7, 2.4.2.8 | - | -
Adenosine:orthophosphate ribosyltransferase | Phosphate + H+ + Adenosine <-> Adenine + Ribose 1-phosphate | cytosol | 2.4.2.1 | - | -
inosine:orthophosphate ribosyltransferase | Phosphate + H+ + Inosine <-> HYXN + Ribose 1-phosphate | cytosol | 2.4.2.1, 2.4.2.15 | - | -
IMP:pyrophosphate phosphoribosyltransferase | PRPP + HYXN -> PPi + IMP | cytosol | 2.4.2.8 | - | -
IMP:NAD+ oxidoreductase | H2O + NAD + IMP <-> NADH + H+ + XMP | cytosol | 1.1.1.205 | - | -
Xanthosine-5'-phosphate:L-glutamine amido-ligase (AMP-forming) | H2O + ATP + L-Glutamine + XMP -> PPi + AMP + L-Glutamate + H+ + GMP | cytosol | 6.3.5.2 | - | -
IMP:L-aspartate ligase (GDP-forming) | GTP + L-Aspartate + IMP <-> Phosphate + GDP + 2 H+ + Adenylosuccinate | cytosol | 6.3.4.4 | - | -
N6-(1,2-Dicarboxyethyl)AMP AMP-lyase | Adenylosuccinate <-> AMP + Fumarate | cytosol | 4.3.2.2 | - | -
1-(5'-Phosphoribosyl)-5-amino-4-(N-succinocarboxamide)-imidazole | SAICAR <-> Fumarate + AICAR | cytosol | 4.3.2.2 | - | -
Xanthine:NAD+ oxidoreductase | H2O + NAD + HYXN <-> NADH + H+ + XAN | cytosol | 1.17.1.4, 1.1.1.204 | - | -
xanthine:NAD+ oxidoreductase | H2O + NAD + XAN -> NADH + H+ + Urate | cytosol | 1.17.1.4, 1.1.1.204 | - | -
XMP:pyrophosphate phosphoribosyltransferase | PRPP + XAN -> PPi + XMP | cytosol | 2.4.2.22, 2.4.2.8 | - | -
Xanthosine:orthophosphate ribosyltransferase | Phosphate + H+ + Xanthosine <-> XAN + Ribose 1-phosphate | cytosol | 2.4.2.1 | - | -
Deoxyinosine:orthophosphate ribosyltransferase | Phosphate + H+ + Deoxyinosine <-> HYXN + deoxyribose-1-phosphate | cytosol | 2.4.2.1, 2.4.2.4 | - | -
ATP:GTP 3'-pyrophosphotransferase | ATP + GTP -> AMP + Guanosine 5'-triphosphate,3'-diphosphate | cytosol | 2.7.6.5 | - | -
Guanosine 3'-diphosphate 5'-triphosphate 5'-phosphohydrolase | H2O + Guanosine 5'-triphosphate,3'-diphosphate -> Phosphate + H+ + Guanosine 3',5'-bis(diphosphate) | cytosol | 3.6.1.11, 3.6.1.40 | - | -
GTP:pyruvate O2-phosphotransferase | GDP + Phosphoenolpyruvate -> Pyruvate + GTP | cytosol | 2.7.1.40 | - | -
Inosine 5'-triphosphate pyrophosphohydrolase | H2O + ITP -> PPi + IMP | cytosol | 3.6.1.8, 3.6.1.19 | - | -
ADPribose ribophosphohydrolase | H2O + ADPribose -> AMP + ribose-5-phosphate | cytosol | 3.6.1.13 | - | -
5-Phosphoribosylamine:pyrophosphate phosphoribosyltransferase | H2O + L-Glutamine + PRPP -> PPi + L-Glutamate + 5-Phosphoribosylamine | cytosol | 2.4.2.14 | - | -
5-Phospho-D-ribosylamine:glycine ligase (ADP-forming) | ATP + Glycine + 5-Phosphoribosylamine -> ADP + Phosphate + H+ + GAR | cytosol | 6.3.4.13 | - | -
10-Formyltetrahydrofolate:5'-phosphoribosylglycinamide | 10-Formyltetrahydrofolate + GAR -> H+ + Tetrahydrofolate + N-Formyl-GAR | cytosol | 2.1.2.2 | - | -
5'-Phosphoribosylformylglycinamide:L-glutamine amido-ligase | H2O + ATP + L-Glutamine + N-Formyl-GAR -> ADP + Phosphate + L-Glutamate + H+ + 5'-Phosphoribosylformylglycinamidine | cytosol | 6.3.5.3 | - | -
2-(Formamido)-N1-(5-phosphoribosyl)acetamidine cyclo-ligase | ATP + 5'-Phosphoribosylformylglycinamidine <-> ADP + Phosphate + H+ + AIR | cytosol | 6.3.3.1 | - | -
dGTP triphosphohydrolase | H+ + Deoxyguanosine + Triphosphate -> H2O + dGTP | cytosol | 3.1.5.1 | - | -
2'-Deoxyguanosine 5'-triphosphate pyrophosphohydrolase | H2O + dGTP -> PPi + dGMP | cytosol | 3.6.1.19 | - | -
ATP:(d)GMP phosphotransferase | ATP + dGMP <-> ADP + dGDP | cytosol | 2.7.4.12, 2.7.4.8 | - | -
dATP:pyruvate O2-phosphotransferase | Phosphoenolpyruvate + dGDP -> Pyruvate + dGTP | cytosol | 2.7.1.40 | - | -
XTP pyrophosphohydrolase | H2O + XTP -> PPi + XMP | cytosol | 3.6.1.19 | - | -
2'-Deoxyinosine-5'-triphosphate pyrophosphohydrolase | H2O + dITP -> PPi + dIMP | cytosol | 3.6.1.19 | - | -
2',3'-Cyclic AMP 3'-nucleotidohydrolase | H2O + 2',3'-Cyclic AMP -> 3'-AMP | cytosol | 3.1.4.16 | - | -
3'-Adenosine monophosphate phosphohydrolase | H2O + 3'-AMP -> Phosphate + H+ + Adenosine | cytosol | 3.1.3.6 | - | -
1-(5'-Phosphoribosyl)-5-amino-4-imidazolecarboxamide:pyrophosphate | PRPP + 5-Amino-4-imidazolecarboxyamide -> PPi + AICAR | cytosol | 2.4.2.7 | - | -
2',3'-Cyclic GMP 3'-nucleotidohydrolase | H2O + 2',3'-Cyclic GMP -> Gp | cytosol | 3.1.4.16 | - | -
Guanosine 3'-phosphate phosphohydrolase | H2O + Gp -> Phosphate + H+ + Guanosine | cytosol | 3.1.3.6 | - | -
Ribonucleotide reductase: GDP | GDP + trdrd -> H2O + dGDP + trdox | cytosol | 1.17.4.1 | - | -
Ribonucleotide reductase: GTP | GTP + trdrd -> H2O + dGTP + trdox | cytosol | 1.17.4.2 | - | -

Subsystem: Purine metabolism